Valine, leucine and isoleucine degradation in Burkholderia gladioli
Subsystem of Burkholderia.gladioli_21_model (LanCong07/maize), a genome-scale metabolic model of Burkholderia gladioli. It holds 6 reactions and 1 gene.
The model file names no subsystems; reactions are grouped by the subsystem or pathway that their identifiers have in BiGG, VMH, KEGG or MetaCyc, so a group may be only a fragment of its pathway.

1. 3-hydroxyacyl-CoA dehydratase (3-hydroxyisobutyryl-CoA) (mitochondria) (ECOAH12), EC 4.2.1.17
   2-Methylprop-2-enoyl-CoA + H2O => (S)-3-Hydroxyisobutyryl-CoA  (cytosol)

2. 2 Methylprop 2 enoyl CoA  2 Methylbut 2 enoyl CoA (ECOAH9ir), EC 4.2.1.17
   Trans-2-Methylbut-2-enoyl-CoA + H2O => (S)-3-Hydroxy-2-methylbutyryl-CoA  (cytosol)

3. 3 hydroxyacyl CoA dehydrogenase  2 Methylacetoacetyl CoA (HACD9), EC 1.1.1.178, 1.1.1.35
   (S)-3-Hydroxy-2-methylbutyryl-CoA + NAD+ <=> 2-Methyl-3-acetoacetyl-CoA + H+ + NADH  (cytosol)

4. 2-Methylacetyl-CoA thiolase (MACCOAT), EC 2.3.1.16, 2.3.1.9
   2-Methyl-3-acetoacetyl-CoA + CoA => Acetyl-CoA + Propanoyl-CoA  (cytosol)

5. Methylcrotonoyl-CoA carboxylase (MCCC), EC 6.4.1.4
   3-Methylbut-2-enoyl-CoA + ATP + Bicarbonate => 3-Methylglutaconyl-CoA + ADP + H+ + Phosphate  (cytosol)
   Genes: bin4_fa_39

6. Methylglutaconyl-CoA hydratase (MGCH), EC 4.2.1.18
   3-Methylglutaconyl-CoA + H2O <=> Hydroxymethylglutaryl CoA  (cytosol)